AGORA 1.03 Methylobacterium radiotolerans JCM 2831: Tyrosine metabolism
Organism: Methylobacterium radiotolerans JCM 2831
10 reactions and 13 genes.

1. 3, 4-Dihydroxyphenylethyleneglycol:NAD+ Oxidoreductase, EC 1.1.1.1
   3,4-Dihydroxymandelaldehyde + H+ + NADH <-> 3,4-Dihydroxyphenylethyleneglycol + NAD+  (cytosol)
   Genes: g.1428.peg.3801 or g.1428.peg.134 or g.1428.peg.1300 or g.1428.peg.2342 or g.1428.peg.1736 or g.1428.peg.3083

2. 3-Hydroxy-L-Tyrosine Carboxy-Lyase, EC 4.1.1.28
   L-dopa + H+ -> CO2 + dopaminium(1+)  (cytosol)
   Genes: g.1428.peg.3615 or g.1428.peg.4552

3. 5 carboxy 2 oxohept 3 enedioate decarboxylation
   5-Carboxy-2-oxohept-3-enedioate + H+ -> 2-Hydroxyhepta-2-4-dienedioate + CO2  (cytosol)
   Genes: g.1428.peg.4670

4. 2-hydroxyhepta-2,4-diene-1,7-dioate isomerase
   2-Hydroxyhepta-2-4-dienedioate <-> 2-Oxohept-3-ene-1,7-dioate  (cytosol)
   Genes: g.1428.peg.4670

5. Arogenate dehydrogenase (NAD+)
   L-Arogenate + NAD+ <-> CO2 + NADH + L-tyrosine  (cytosol)
   Genes: 426355.14.peg.1931

6. L-Tyrosine Carboxy-Lyase, EC 4.1.1.25, 4.1.1.28
   H+ + L-tyrosine -> CO2 + tyraminium  (cytosol)
   Genes: g.1428.peg.3615 or g.1428.peg.4552

7. Catechol O-Methyltransferase, EC 2.1.1.27
   S-Adenosyl-L-methionine + tyraminium -> N-methyltyraminium + S-Adenosyl-L-homocysteine + H+  (cytosol)
   Genes: g.1428.peg.2581

8. Tyrosine Transaminase, EC 2.6.1.1, 2.6.1.5, 2.6.1.57
   2-Oxoglutarate + L-tyrosine <-> 3-(4-hydroxyphenyl)pyruvate + L-glutamate(1-)  (cytosol)
   Genes: 426355.14.peg.1932

9. prephenate dehydrogenase, EC 1.3.1.12
   NAD+ + Prephenate -> 3-(4-hydroxyphenyl)pyruvate + CO2 + NADH  (cytosol)
   Genes: 426355.14.peg.1931

10. PrephenateNADP+ oxidoreductase(decarboxylating), EC 1.3.1.13
   NADP+ + Prephenate -> 3-(4-hydroxyphenyl)pyruvate + CO2 + NADPH  (cytosol)
   Genes: g.1428.peg.1540

Genes: g.1428.peg.3801, g.1428.peg.134, g.1428.peg.1300, g.1428.peg.2342, g.1428.peg.1736, g.1428.peg.3083, g.1428.peg.3615, g.1428.peg.4552, g.1428.peg.4670, 426355.14.peg.1931, g.1428.peg.1540, g.1428.peg.2581, 426355.14.peg.1932